Pathway: Carbon metabolism - Paludihabitans sp. MB14-C6
KEGG pathway palm01200
Organism: Paludihabitans sp. MB14-C6 (Prokaryotes > Bacteria > Clostridia > Paludihabitans)
Projected from a reference pathway through KEGG orthologs, so not all of it need apply to this organism.
Class: Pathway map

Carbon metabolism is the most basic aspect of life. This map presents an overall view of central carbon metabolism, where the number of carbons is shown for each compound denoted by a circle, excluding a cofactor (CoA, CoM, THF, or THMPT) that is replaced by an asterisk. The map contains carbon utilization pathways of glycolysis (map00010), pentose phosphate pathway (map00030), and citrate cycle (map00020), and six known carbon fixation pathways (map00710 and map00720) as well as some pathways of methane metabolism (map00680). The six carbon fixation pathways are: (1) reductive pentose phosphate cycle (Calvin cycle) in plants and cyanobacteria that perform oxygenic photosynthesis, (2) reductive citrate cycle in photosynthetic green sulfur bacteria and some chemolithoautotrophs, (3) 3-hydroxypropionate bi-cycle in photosynthetic green nonsulfur bacteria, two variants of 4-hydroxybutyrate pathways in Crenarchaeota called (4) hydroxypropionate-hydroxybutyrate cycle and (5) dicarboxylate-hydroxybutyrate cycle, and (6) reductive acetyl-CoA pathway in methanogenic bacteria.

Citrate cycle, first carbon oxidation, oxaloacetate => 2-oxoglutarate (module M00010, complete in this genome):
1. Oxaloacetate + Acetyl-CoA <=> Citrate. Citrate + CoA <=> Acetyl-CoA + H2O + Oxaloacetate (R00351, EC 2.3.3.1, 2.3.3.3). Catalysed by citrate synthase: RBG61_10665; citrate (Re)-synthase: RBG61_06315.
2. Citrate => Isocitrate. Citrate <=> cis-Aconitate + H2O (R01325, EC 4.2.1.3). Catalysed by aconitate hydratase: RBG61_03010. Then: Isocitrate <=> cis-Aconitate + H2O (R01900, EC 4.2.1.3). Catalysed by aconitate hydratase: RBG61_03010. Alternatively: Citrate <=> Isocitrate (R01324, EC 4.2.1.3). Catalysed by aconitate hydratase: RBG61_03010.
3. Isocitrate => 2-Oxoglutarate. Isocitrate + NADP+ <=> Oxalosuccinate + NADPH + H+ (R01899, EC 1.1.1.42). Catalysed by isocitrate dehydrogenase: RBG61_03015. Then: Oxalosuccinate <=> 2-Oxoglutarate + CO2 (R00268, EC 1.1.1.42). Catalysed by isocitrate dehydrogenase: RBG61_03015. Alternatively: Isocitrate + NADP+ <=> 2-Oxoglutarate + CO2 + NADPH + H+ (R00267, EC 1.1.1.42). Catalysed by isocitrate dehydrogenase: RBG61_03015.

Pyruvate oxidation, pyruvate => acetyl-CoA (module M00307, complete in this genome):
1. Pyruvate + Thiamin diphosphate => 2-(alpha-Hydroxyethyl)thiamine diphosphate. Reaction R00014. No gene is listed for this step.
2. 2-(alpha-Hydroxyethyl)thiamine diphosphate + Enzyme N6-(lipoyl)lysine => [Dihydrolipoyllysine-residue acetyltransferase] S-acetyldihydrolipoyllysine + Thiamin diphosphate. Reaction R03270. No gene is listed for this step.
3. [Dihydrolipoyllysine-residue acetyltransferase] S-acetyldihydrolipoyllysine => Acetyl-CoA + Enzyme N6-(dihydrolipoyl)lysine. Reaction R02569. No gene is listed for this step.
* Alternative to steps 1-3: Pyruvate => Acetyl-CoA. Pyruvate + CoA + NAD+ <=> Acetyl-CoA + CO2 + NADH + H+ (R00209, EC 1.2.1.104). Catalysed by dihydrolipoyl dehydrogenase: lpdA (RBG61_12100). Alternatively: 2 Reduced ferredoxin + Acetyl-CoA + CO2 + 2 H+ <=> 2 Oxidized ferredoxin + Pyruvate + CoA (R01196, EC 1.2.7.1, 1.2.7.11). Catalysed by 2-oxoglutarate/2-oxoacid ferredoxin oxidoreductase subunit alpha: RBG61_12400; 2-oxoglutarate/2-oxoacid ferredoxin oxidoreductase subunit beta: RBG61_12395; pyruvate-ferredoxin/flavodoxin oxidoreductase: nifJ (RBG61_08265). Alternatively: Pyruvate + CoA + Oxidized flavodoxin <=> Acetyl-CoA + CO2 + Reduced flavodoxin (R10866, EC 1.2.8.1). Catalysed by pyruvate-ferredoxin/flavodoxin oxidoreductase: nifJ.
4. Enzyme N6-(dihydrolipoyl)lysine => Enzyme N6-(lipoyl)lysine. Enzyme N6-(dihydrolipoyl)lysine + NAD+ <=> Enzyme N6-(lipoyl)lysine + NADH + H+ (R07618, EC 1.8.1.4). Catalysed by dihydrolipoyl dehydrogenase: lpdA.

Cysteine biosynthesis, serine => cysteine (module M00021, complete in this genome):
1. L-Serine => O-Acetyl-L-serine. L-Serine + Acetyl-CoA <=> O-Acetyl-L-serine + CoA (R00586, EC 2.3.1.30). Catalysed by serine O-acetyltransferase: epsC (RBG61_10720).
2. O-Acetyl-L-serine + Hydrogen sulfide => L-Cysteine. O-Acetyl-L-serine + Hydrogen sulfide <=> L-Cysteine + Acetate (R00897, EC 2.5.1.47). Catalysed by cysteine synthase: cysK (RBG61_04280).

Phosphate acetyltransferase-acetate kinase pathway, acetyl-CoA => acetate (module M00579, complete in this genome):
1. Acetyl-CoA <=> Acetyl phosphate. Acetyl-CoA + Orthophosphate <=> CoA + Acetyl phosphate (R00230, EC 2.3.1.8). Catalysed by putative phosphotransacetylase: RBG61_08360.
2. Acetyl phosphate <=> Acetate. ATP + Acetate <=> ADP + Acetyl phosphate (R00315, EC 2.7.2.1). Catalysed by acetate kinase: RBG61_10815.

Glycolysis (Embden-Meyerhof pathway), glucose => pyruvate (module M00001, partly present):
1. alpha-D-Glucose => alpha-D-Glucose 6-phosphate. ATP + alpha-D-Glucose <=> ADP + alpha-D-Glucose 6-phosphate (R01786, EC 2.7.1.2). Catalysed by glucokinase: RBG61_08670.
2. alpha-D-Glucose 6-phosphate <=> D-Fructose 6-phosphate (R13199, EC 5.3.1.9). Catalysed by glucose-6-phosphate isomerase: RBG61_03565.
3. D-Fructose 6-phosphate => D-Fructose 1,6-bisphosphate. ATP + D-Fructose 6-phosphate <=> ADP + D-Fructose 1,6-bisphosphate (R00756, EC 2.7.1.11). Catalysed by 6-phosphofructokinase 1: pfkA (RBG61_01310); ATP-dependent phosphofructokinase / diphosphate-dependent phosphofructokinase: RBG61_06825.
4. D-Fructose 1,6-bisphosphate <=> Glycerone phosphate + D-Glyceraldehyde 3-phosphate (R01068, EC 4.1.2.13). Catalysed by fructose-bisphosphate aldolase, class II: fba (RBG61_13835).
5. Glycerone phosphate <=> D-Glyceraldehyde 3-phosphate. D-Glyceraldehyde 3-phosphate <=> Glycerone phosphate (R01015, EC 5.3.1.1). Catalysed by triosephosphate isomerase (TIM): tpiA (RBG61_02570).
6. D-Glyceraldehyde 3-phosphate <=> 3-Phospho-D-glyceroyl phosphate. D-Glyceraldehyde 3-phosphate + Orthophosphate + NAD+ <=> 3-Phospho-D-glyceroyl phosphate + NADH + H+ (R01061, EC 1.2.1.12). Catalysed by glyceraldehyde 3-phosphate dehydrogenase (phosphorylating): gap (RBG61_11140).
7. 3-Phospho-D-glyceroyl phosphate <=> 3-Phospho-D-glycerate. ATP + 3-Phospho-D-glycerate <=> ADP + 3-Phospho-D-glyceroyl phosphate (R01512, EC 2.7.2.3). Catalysed by phosphoglycerate kinase: RBG61_02575.
8. 3-Phospho-D-glycerate <=> 2-Phospho-D-glycerate. 2-Phospho-D-glycerate <=> 3-Phospho-D-glycerate (R01518, EC 5.4.2.12). Catalysed by 2,3-bisphosphoglycerate-independent phosphoglycerate mutase: gpmI (RBG61_02565); 2,3-bisphosphoglycerate-independent phosphoglycerate mutase: RBG61_08565.
9. 2-Phospho-D-glycerate <=> Phosphoenolpyruvate. Reaction R00658. No gene is listed for this step.
10. Phosphoenolpyruvate => Pyruvate. ATP + Pyruvate <=> ADP + Phosphoenolpyruvate (R00200, EC 2.7.1.40). Catalysed by pyruvate kinase: pyk (RBG61_06280).

Reductive pentose phosphate cycle (Calvin cycle) (module M00165, partly present):
1. CO2 + D-Ribulose 1,5-bisphosphate => 3-Phospho-D-glycerate. Reaction R00024. No gene is listed for this step.
2. 3-Phospho-D-glycerate <=> 3-Phospho-D-glyceroyl phosphate. Reaction R01512 (RBG61_02575), as in step 7 of module M00001.
3. 3-Phospho-D-glyceroyl phosphate <=> D-Glyceraldehyde 3-phosphate. Reaction R01061 (gap), as in step 6 of module M00001.
4. D-Glyceraldehyde 3-phosphate <=> Glycerone phosphate. Reaction R01015 (tpiA), as in step 5 of module M00001.
5. D-Glyceraldehyde 3-phosphate + Glycerone phosphate <=> D-Fructose 1,6-bisphosphate. Reaction R01068 (fba), as in step 4 of module M00001.
6. D-Fructose 1,6-bisphosphate => D-Fructose 6-phosphate. Reaction R00762. No gene is listed for this step.
7. D-Fructose 6-phosphate + D-Glyceraldehyde 3-phosphate <=> D-Erythrose 4-phosphate + D-Xylulose 5-phosphate (R01067, EC 2.2.1.1). Catalysed by transketolase: RBG61_00205, RBG61_00210.
8. D-Erythrose 4-phosphate + Glycerone phosphate => Sedoheptulose 1,7-bisphosphate. Sedoheptulose 1,7-bisphosphate <=> Glycerone phosphate + D-Erythrose 4-phosphate (R01829, EC 4.1.2.13). Catalysed by fructose-bisphosphate aldolase, class II: fba.
9. From the product of step 7: D-Erythrose 4-phosphate + D-Fructose 6-phosphate <=> Sedoheptulose 7-phosphate + D-Glyceraldehyde 3-phosphate. Reaction R08575. No gene is listed for this step.
10. From the product of step 8: Sedoheptulose 1,7-bisphosphate => Sedoheptulose 7-phosphate. Reaction R01845. No gene is listed for this step.
11. Sedoheptulose 7-phosphate + D-Glyceraldehyde 3-phosphate <=> D-Ribose 5-phosphate + D-Xylulose 5-phosphate (R01641, EC 2.2.1.1). Catalysed by transketolase: RBG61_00205, RBG61_00210.
12. D-Ribose 5-phosphate <=> D-Ribulose 5-phosphate (R01056, EC 5.3.1.6). Catalysed by ribose 5-phosphate isomerase B: rpiB (RBG61_02800).
13. From the product of step 11: D-Xylulose 5-phosphate <=> D-Ribulose 5-phosphate. D-Ribulose 5-phosphate <=> D-Xylulose 5-phosphate (R01529, EC 5.1.3.1). Catalysed by ribulose-phosphate 3-epimerase: rpe (RBG61_03835).
14. D-Ribulose 5-phosphate => D-Ribulose 1,5-bisphosphate. Reaction R01523. No gene is listed for this step.

Semi-phosphorylative Entner-Doudoroff pathway, gluconate => glycerate-3P (module M00308, partly present):
1. D-Gluconic acid => 2-Dehydro-3-deoxy-D-gluconate. Reaction R01538. No gene is listed for this step.
2. 2-Dehydro-3-deoxy-D-gluconate => 2-Dehydro-3-deoxy-6-phospho-D-gluconate. ATP + 2-Dehydro-3-deoxy-D-gluconate <=> ADP + 2-Dehydro-3-deoxy-6-phospho-D-gluconate (R01541, EC 2.7.1.45). Catalysed by 2-dehydro-3-deoxygluconokinase: RBG61_00965.
3. 2-Dehydro-3-deoxy-6-phospho-D-gluconate <=> D-Glyceraldehyde 3-phosphate + Pyruvate (R05605, EC 4.1.2.14). Catalysed by 2-dehydro-3-deoxyphosphogluconate aldolase / (4S)-4-hydroxy-2-oxoglutarate aldolase: RBG61_00960.
4. D-Glyceraldehyde 3-phosphate <=> 3-Phospho-D-glyceroyl phosphate. Reaction R01061 (gap), as in step 6 of module M00001.
5. 3-Phospho-D-glyceroyl phosphate <=> 3-Phospho-D-glycerate. Reaction R01512 (RBG61_02575), as in step 7 of module M00001.

Serine biosynthesis, glycerate-3P => serine (module M00020, partly present):
1. 3-Phospho-D-glycerate => 3-Phosphonooxypyruvate. 3-Phospho-D-glycerate + NAD+ <=> 3-Phosphonooxypyruvate + NADH + H+ (R01513, EC 1.1.1.95). Catalysed by D-3-phosphoglycerate dehydrogenase / 2-oxoglutarate reductase: RBG61_07270.
2. 3-Phosphonooxypyruvate => O-Phospho-L-serine. O-Phospho-L-serine + 2-Oxoglutarate <=> 3-Phosphonooxypyruvate + L-Glutamate (R04173, EC 2.6.1.52). Catalysed by phosphoserine aminotransferase: serC (RBG61_07275).
3. O-Phospho-L-serine => L-Serine. Reaction R00582. No gene is listed for this step.

Further reactions:
* Acetyl-CoA => Malonyl-CoA. ATP + Acetyl-CoA + HCO3- <=> ADP + Orthophosphate + Malonyl-CoA (R00742, EC 6.4.1.2). Catalysed by acetyl-CoA carboxylase, biotin carboxylase subunit: RBG61_07630; acetyl-CoA carboxylase carboxyl transferase subunit alpha: RBG61_07640; acetyl-CoA carboxylase carboxyl transferase subunit beta: accD (RBG61_07635); acetyl-CoA carboxylase biotin carboxyl carrier protein: accB (RBG61_07620).
* Fumarate <=> (S)-Malate. (S)-Malate <=> Fumarate + H2O (R01082, EC 4.2.1.2). Catalysed by fumarate hydratase subunit alpha: RBG61_13330; fumarate hydratase subunit beta: RBG61_02340.
* Pyruvate => Phosphoenolpyruvate. ATP + Pyruvate + Orthophosphate <=> AMP + Phosphoenolpyruvate + Diphosphate (R00206, EC 2.7.9.1). Catalysed by pyruvate, orthophosphate dikinase: ppdK (RBG61_08710).
* Succinyl-CoA <=> 2-Oxoglutarate. 2 Reduced ferredoxin + Succinyl-CoA + CO2 + 2 H+ <=> 2 Oxidized ferredoxin + 2-Oxoglutarate + CoA (R01197, EC 1.2.7.11, 1.2.7.3). Catalysed by 2-oxoglutarate/2-oxoacid ferredoxin oxidoreductase subunit alpha: RBG61_12400; 2-oxoglutarate/2-oxoacid ferredoxin oxidoreductase subunit beta: RBG61_12395; 2-oxoglutarate ferredoxin oxidoreductase subunit delta: RBG61_12405; 2-oxoglutarate ferredoxin oxidoreductase subunit gamma: RBG61_12390.
* Glycine => L-Serine. 5,10-Methylenetetrahydrofolate + Glycine + H2O <=> Tetrahydrofolate + L-Serine (R00945, EC 2.1.2.1). Catalysed by glycine hydroxymethyltransferase: glyA (RBG61_08675).
* Hydroxypyruvate => D-Glycerate. D-Glycerate + NAD+ <=> Hydroxypyruvate + NADH + H+ (R01388, EC 1.1.1.29). Catalysed by glycerate dehydrogenase: RBG61_06320.
* Glycine => Ammonia. Glycine + Tetrahydrofolate + NAD+ <=> 5,10-Methylenetetrahydrofolate + Ammonia + CO2 + NADH + H+ (R01221, EC 1.4.1.27). Catalysed by dihydrolipoyl dehydrogenase: lpdA.
* (S)-Malate <=> Pyruvate. (S)-Malate + NAD+ <=> Pyruvate + CO2 + NADH + H+ (R00214, EC 1.1.1.38). Catalysed by malate dehydrogenase (oxaloacetate-decarboxylating): RBG61_01250.
* 5-Formyl-5,6,7,8-tetrahydromethanopterin <=> 5,10-Methenyltetrahydromethanopterin. 5,10-Methenyltetrahydromethanopterin + H2O <=> 5-Formyl-5,6,7,8-tetrahydromethanopterin + H+ (R03464, EC 3.5.4.27). Catalysed by methenyltetrahydromethanopterin cyclohydrolase: mch (RBG61_02415).
* Acetate => Acetyl-CoA. ATP + Acetate + CoA <=> AMP + Diphosphate + Acetyl-CoA (R00235, EC 6.2.1.1). Catalysed by acetyl-CoA synthetase: RBG61_00080, RBG61_01260.
* CO2 <=> CO. CO + H2O + 2 Oxidized ferredoxin <=> CO2 + 2 Reduced ferredoxin + 2 H+ (R07157, EC 1.2.7.4). Catalysed by anaerobic carbon-monoxide dehydrogenase iron sulfur subunit: RBG61_00740.
* Formate + Tetrahydrofolate => 10-Formyltetrahydrofolate. Tetrahydrofolate + Formate + ATP <=> ADP + Orthophosphate + 10-Formyltetrahydrofolate (R00943, EC 6.3.4.3). Catalysed by formate--tetrahydrofolate ligase: RBG61_02785.
* 10-Formyltetrahydrofolate => 5,10-Methenyltetrahydrofolate. 5,10-Methenyltetrahydrofolate + H2O <=> 10-Formyltetrahydrofolate + H+ (R01655, EC 3.5.4.9). Catalysed by methylenetetrahydrofolate dehydrogenase (NADP+) / methenyltetrahydrofolate cyclohydrolase: folD (RBG61_01330).
* 5,10-Methenyltetrahydrofolate => 5,10-Methylenetetrahydrofolate. 5,10-Methylenetetrahydrofolate + NADP+ <=> 5,10-Methenyltetrahydrofolate + NADPH (R01220, EC 1.5.1.5). Catalysed by methylenetetrahydrofolate dehydrogenase (NADP+) / methenyltetrahydrofolate cyclohydrolase: folD.
* Methylamine => 2-(Methylthio)ethanesulfonate. Methylamine + Coenzyme M <=> Ammonia + 2-(Methylthio)ethanesulfonate (R09998, EC 2.1.1.247). Catalysed by [methyl-Co(III) methylamine-specific corrinoid protein]:coenzyme M methyltransferase: RBG61_09535.
* Dimethylamine => 2-(Methylthio)ethanesulfonate. Dimethylamine + Coenzyme M <=> 2-(Methylthio)ethanesulfonate + Methylamine (R09999, EC 2.1.1.247). Catalysed by [methyl-Co(III) methylamine-specific corrinoid protein]:coenzyme M methyltransferase: RBG61_09535.
* Trimethylamine => 2-(Methylthio)ethanesulfonate. Trimethylamine + Coenzyme M <=> 2-(Methylthio)ethanesulfonate + Dimethylamine (R09124, EC 2.1.1.247). Catalysed by [methyl-Co(III) methylamine-specific corrinoid protein]:coenzyme M methyltransferase: RBG61_09535.
* Dihydrolipoylprotein => Lipoylprotein. Dihydrolipoylprotein + NAD+ <=> Lipoylprotein + NADH + H+ (R03815, EC 1.8.1.4). Catalysed by dihydrolipoyl dehydrogenase: lpdA.
* Methanol => 2-(Methylthio)ethanesulfonate. Methanol + Coenzyme M <=> 2-(Methylthio)ethanesulfonate + H2O (R09098, EC 2.1.1.246). Catalysed by [methyl-Co(III) methanol/glycine betaine-specific corrinoid protein]:coenzyme M methyltransferase: RBG61_11480.
* D-Ribose 5-phosphate <=> 5-Phospho-alpha-D-ribose 1-diphosphate. ATP + D-Ribose 5-phosphate <=> AMP + 5-Phospho-alpha-D-ribose 1-diphosphate (R01049, EC 2.7.6.1). Catalysed by ribose-phosphate pyrophosphokinase: RBG61_07500, RBG61_08700.
* Crotonoyl-CoA => Butanoyl-CoA. Butanoyl-CoA + NAD+ <=> Crotonoyl-CoA + NADH + H+ (R01171, EC 1.3.1.44). Catalysed by enoyl-[acyl-carrier protein] reductase / trans-2-enoyl-CoA reductase (NAD+): RBG61_10445.
* 2-Oxoglutarate => Succinyl-CoA. 2-Oxoglutarate + CoA + NAD+ <=> Succinyl-CoA + CO2 + NADH + H+ (R08549, EC 1.2.1.105). Catalysed by dihydrolipoyl dehydrogenase: lpdA.
* alpha-D-Glucose 6-phosphate <=> beta-D-Fructose 6-phosphate (R02740, EC 5.3.1.9). Catalysed by glucose-6-phosphate isomerase: RBG61_03565.
* L-Serine => Ammonia + Pyruvate. L-Serine <=> Pyruvate + Ammonia (R00220, EC 4.3.1.17). Catalysed by L-serine dehydratase: sdaAB (RBG61_04270), sdaAA (RBG61_04275).

Modules complete in this genome:
* Cysteine biosynthesis, serine => cysteine (M00021)
* Citrate cycle, first carbon oxidation, oxaloacetate => 2-oxoglutarate (M00010)
* PRPP biosynthesis, ribose-5P => PRPP (M00005)
* Phosphate acetyltransferase-acetate kinase pathway, acetyl-CoA => acetate (M00579)
* Pyruvate oxidation, pyruvate => acetyl-CoA (M00307)
